# Pinene, camphor and geraniol degradation - Halomonas sp. M1
KEGG pathway hamz00907
Organism: Halomonas sp. M1 (Prokaryotes > Bacteria > other Gammaproteobacteria > Halomonas)
Genes are placed on KEGG's reference pathway by orthology. The organism may not use every step.
Only part of this genome's gene assignments is listed here.
Class: Metabolism > Metabolism of terpenoids and polyketides

Reactions:
3-Hydroxy-3-(4-methylpent-3-en-1-yl)glutaryl-CoA => 7-Methyl-3-oxo-6-octenoyl-CoA. 3-Hydroxy-3-(4-methylpent-3-en-1-yl)glutaryl-CoA <=> 7-Methyl-3-oxo-6-octenoyl-CoA + Acetate (R08090, EC 4.1.3.4). Catalysed by hydroxymethylglutaryl-CoA lyase: P8S55_03445.
7-Methyl-3-oxo-6-octenoyl-CoA => 5-Methylhex-4-enoyl-CoA. 7-Methyl-3-oxo-6-octenoyl-CoA + CoA <=> 5-Methylhex-4-enoyl-CoA + Acetyl-CoA (R08091, EC 2.3.1.16). Catalysed by acetyl-CoA acyltransferase: fadA (P8S55_00125).
(2E)-5-Methylhexa-2,4-dienoyl-CoA => 3-Hydroxy-5-methylhex-4-enoyl-CoA. (2E)-5-Methylhexa-2,4-dienoyl-CoA + H2O <=> 3-Hydroxy-5-methylhex-4-enoyl-CoA (R08093, EC 4.2.1.17). Catalysed by 3-hydroxyacyl-CoA dehydrogenase / enoyl-CoA hydratase / 3-hydroxybutyryl-CoA epimerase / enoyl-CoA isomerase: fadB (P8S55_00120).
3-Hydroxy-5-methylhex-4-enoyl-CoA => 5-Methyl-3-oxo-4-hexenoyl-CoA. 3-Hydroxy-5-methylhex-4-enoyl-CoA + NAD+ <=> 5-Methyl-3-oxo-4-hexenoyl-CoA + NADH + H+ (R08094, EC 1.1.1.35). Catalysed by 3-hydroxyacyl-CoA dehydrogenase / enoyl-CoA hydratase / 3-hydroxybutyryl-CoA epimerase / enoyl-CoA isomerase: fadB.
5-Methyl-3-oxo-4-hexenoyl-CoA => 3-Methylcrotonyl-CoA. 5-Methyl-3-oxo-4-hexenoyl-CoA + CoA <=> 3-Methylcrotonyl-CoA + Acetyl-CoA (R08095, EC 2.3.1.16). Catalysed by acetyl-CoA acyltransferase: fadA.
cis-2-Methyl-5-isopropylhexa-2,5-dienoyl-CoA => 3-Hydroxy-2,6-dimethyl-5-methylene-heptanoyl-CoA. cis-2-Methyl-5-isopropylhexa-2,5-dienoyl-CoA + H2O <=> 3-Hydroxy-2,6-dimethyl-5-methylene-heptanoyl-CoA (R06411, EC 4.2.1.17). Catalysed by 3-hydroxyacyl-CoA dehydrogenase / enoyl-CoA hydratase / 3-hydroxybutyryl-CoA epimerase / enoyl-CoA isomerase: fadB.
trans-2-Methyl-5-isopropylhexa-2,5-dienoyl-CoA => 3-Hydroxy-2,6-dimethyl-5-methylene-heptanoyl-CoA. trans-2-Methyl-5-isopropylhexa-2,5-dienoyl-CoA + H2O <=> 3-Hydroxy-2,6-dimethyl-5-methylene-heptanoyl-CoA (R06412, EC 4.2.1.17). Catalysed by 3-hydroxyacyl-CoA dehydrogenase / enoyl-CoA hydratase / 3-hydroxybutyryl-CoA epimerase / enoyl-CoA isomerase: fadB.
